One subsystem of reduced_model_S35 (LewisLabUCSD/iCHO3K), a genome-scale metabolic model of an organism or community that the file does not name: 30 reactions and 47 genes.

- h2o + NADH => (R)-Nadhx(2-) in the mitochondrion. glyceraldehyde-3-phosphate dehydrogenase (NADH Repair), encoded by Gapdh.
- (R)-Nadhx(2-) => (6s)-6-beta-hydroxy-1,4,5,6-tetrahydronicotinamide-adenine dinucleotide in the mitochondrion. NAD(P)h_x epimerase, encoded by Naxe.
- atp c10h12n5o13p3 + (6s)-6-beta-hydroxy-1,4,5,6-tetrahydronicotinamide-adenine dinucleotide => H+ + NADH + adp c10h12n5o10p2 + phosphate in the mitochondrion. NAD(P)h_x dehydratase, encoded by Naxd.
- h2o + NADPH => (R)-Nadphx in the mitochondrion. glyceraldehyde-3-phosphate dehydrogenase (NADPH Repair), encoded by Gapdh.
- (R)-Nadphx => (S)-Nadphx in the mitochondrion. NAD(P)h_x epimerase, encoded by Naxe.
- atp c10h12n5o13p3 + (S)-Nadphx => H+ + NADPH + adp c10h12n5o10p2 + phosphate in the mitochondrion. NAD(P)h_x dehydratase, encoded by Naxd.
- NAD+ + atp c10h12n5o13p3 => H+ + NADP+ + adp c10h12n5o10p2 in the mitochondrion. NAD kinase, mitochondrial (EC 2.7.1.23), encoded by Nadk2.
- NAD+ + dgtp c10h12n5o13p3 <=> H+ + NADP+ + dgdp c10h12n5o10p2 in the cytosol. BiGGRxn81, encoded by Nadk2.
- h2o [mitochondrion] + NAD+ [mitochondrion] <=> H+ [mitochondrion] + adpribose c15h21n5o14p2 [cytosol] + nicotinamide [mitochondrion]. BiGGRxn71, encoded by Sirt4 or Sirt7 or Sirt3 or Sirt1 or Acer3 or Sirt5 or Sirt2 or Naaa.
- h2o + NADP+ <=> NAD+ + phosphate in the mitochondrion. BiGGRxn72, encoded by Ctdspl2 or Inpp5f or LOC100758638 or Ptpdc1 or Pxylp1 or Sgpp2 or Sacm1l or Fig4 or Plpp6 or LOC107977536 or LOC107977589.
- h2o + NADP+ => NAD+ + phosphate in the cytosol. Acid Phosphatase, encoded by Noct or Acp3.
- NAD+ + protein-l-arginine => H+ + protein-omega-n-(adenosine-5'-diphosphate-d-ribosyl)-l-arginine + nicotinamide in the cytosol. NAD+:Protein-L-Arginine ADP-D-Ribosyltransferase, encoded by Sirt6 or Art4 or Art1 or Art5.
- H+ + 5-phospho-alpha-d-ribose 1-diphosphate + nicotinamide => diphosphate + nmn c11h14n2o8p in the cytosol. NMN synthetase (EC 2.4.2.12), encoded by Nampt.
- atp c10h12n5o13p3 + H+ + nmn c11h14n2o8p <=> diphosphate + NAD+ in the cytosol. Nicotinamide-Nucleotide Adenylyltransferase, encoded by Nmnat3 or Nmnat2 or Nmnat2.
- s-adenosyl-l-methionine + nicotinamide => s-adenosyl-l-homocysteine + 1 methylnicotinamide c7h9n2o in the cytosol. Nicotinamide N-methyltransferase (EC 2.1.1.1), encoded by Nnmt.
- phosphate + n ribosylnicotinamide c11h15n2o5 <=> H+ + alpha-d-ribose 1-phosphate + nicotinamide in the cytosol. purine-nucleoside phosphorylase (EC 2.4.2, 2.4.2.1), encoded by Pnp.
- H+ + alpha-d-ribose 1-phosphate + nicotinate => phosphate + nicotinate d-ribonucleoside in the cytosol. nucleotide phosphatase (EC 2.4.2.1), encoded by Pnp.
- atp c10h12n5o13p3 + nicotinate d-ribonucleoside => H+ + adp c10h12n5o10p2 + nicotinate d-ribonucleotide in the cytosol. Nicotinate D-Ribonucleoside Kinase (EC 2.7.1.173), no gene assigned.
- atp c10h12n5o13p3 + h2o + 5-phospho-alpha-d-ribose 1-diphosphate + nicotinate <=> diphosphate + phosphate + adp c10h12n5o10p2 + nicotinate d-ribonucleotide in the cytosol. nicotinate phosphoribosyltransferase, encoded by Naprt.
- atp c10h12n5o13p3 + H+ + nicotinate d-ribonucleotide => diphosphate + deamino-nad+ in the cytosol. Nicotinate-Nucleotide Adenylyltransferase (EC 2.7.7.1, 2.7.7.18), encoded by Nmnat3 or Nmnat2 or Nmnat2 or Nmnat1.
- atp c10h12n5o13p3 + h2o + l-glutamine + deamino-nad+ => amp c10h12n5o7p + H+ + diphosphate + l-glutamate(1-) + NAD+ in the cytosol. NAD synthase (glutamine-hydrolysing) (EC 6.3.5.1), encoded by Nadsyn1.
- h2o + nicotinate d-ribonucleotide => phosphate + nicotinate d-ribonucleoside in the cytosol. Nicotinate D-Ribonucleotide Phosphohydrolase (EC 3.1.3.-, 3.1.3.5), encoded by Nt5e or Nt5c2 or Nt5c1a or Nt5c or Nt5c1b or Nt5c3a.
- atp c10h12n5o13p3 + NAD+ => H+ + NADP+ + adp c10h12n5o10p2 in the cytosol. NAD kinase (EC 2.7.1.23), encoded by Nadk.
- H+ + atp c10h12n5o13p3 + nmn c11h14n2o8p => NAD+ + diphosphate in the mitochondrion. Nicotinamide-Nucleotide Adenylyltransferase, Mitochondrial (EC 2.7.7.1, 2.7.7.18), encoded by Nmnat3.
- H+ + atp c10h12n5o13p3 + nmn c11h14n2o8p => diphosphate + NAD+ in the nucleus. nicotinamide-nucleotide adenylyltransferase (EC 2.7.7.1, 2.7.7.18), encoded by Nmnat1 or Nmnat2.
- H+ + atp c10h12n5o13p3 + nicotinate d-ribonucleotide => diphosphate + deamino-nad+ in the mitochondrion. Nicotinate-Nucleotide Adenylyltransferase, Mitochondrial (EC 2.7.7.1, 2.7.7.18), encoded by Nmnat3.
- H+ + atp c10h12n5o13p3 + nicotinate d-ribonucleotide => diphosphate + deamino-nad+ in the nucleus. nicotinate-nucleotide adenylyltransferase (EC 2.7.7.1, 2.7.7.18), encoded by Nmnat1.
- atp c10h12n5o13p3 + deamino-nad+ + ammonium => H+ + diphosphate + NAD+ + amp c10h12n5o7p in the nucleus. Deamido-NAD+:Ammonia Ligase (AMP-Forming), encoded by Nadsyn1.
- 2 H+ + 5-phospho-alpha-d-ribose 1-diphosphate + quinolinic acid => diphosphate + co2 + nicotinate d-ribonucleotide in the cytosol. nicotinate-nucleotide diphosphorylase (carboxylating) (EC 2.4.2.19), encoded by Qprt.
- atp c10h12n5o13p3 + n ribosylnicotinamide c11h15n2o5 => H+ + adp c10h12n5o10p2 + nmn c11h14n2o8p in the cytosol. ribosylnicotinamide kinase (EC 2.7.1.22), encoded by LOC100751894 or Nmrk2.

Genes: Gapdh, Nadk2, Naxe, Naxd, Sirt4, Sirt7, Sirt3, Sirt1, Acer3, Sirt5, Sirt2, Naaa, Ctdspl2, Inpp5f, LOC100758638, Ptpdc1, Pxylp1, Sgpp2, Sacm1l, Fig4, Plpp6, LOC107977536, LOC107977589, Noct, Acp3, Nadsyn1, Sirt6, Art4, Art1, Art5, Naprt, Nadk, Nmnat3, Nmnat1, Nmnat2, Nampt, Qprt, Nnmt, Pnp, Nt5e, Nt5c2, Nt5c1a, Nt5c, Nt5c1b, Nt5c3a, LOC100751894, Nmrk2

Subsystem: NAD METABOLISM